# Phosphatidylcholine Biosynthesis PC(24:1(15Z)/18:4(6Z,9Z,12Z,15Z)) (SMP0015038, PW015909)

Organism: Homo sapiens
Category: Metabolite Pathway / Metabolic

## Summary
Phosphatidylcholines (PC) are a class of phospholipids that incorporate a phosphocholine headgroup into a diacylglycerol backbone. They are the most abundant phospholipid in eukaryotic cell membranes and has both structural and signalling roles. In eukaryotes, there exist two phosphatidylcholine biosynthesis pathways: the Kennedy pathway and the methylation pathway. The Kennedy pathway begins with the direct phosphorylation of free choline into phosphocholine followed by conversion into CDP-choline and subsequently phosphatidylcholine. It is the major synthesis route in animals. The methylation pathway involves the 3 successive methylations of phosphatidylethanolamine to form phosphatidylcholine. The first reaction of the Kennedy pathway involves the cytosol-localized enzyme choline/ethanolamine kinase catalyzing the conversion of choline into phosphocholine. Second, choline-phosphate cytidylyltransferase, localized to the endoplasmic reticulum membrane, catalyzes the conversion of phosphocholine to CDP-choline. Last, choline/ethanolaminephosphotransferase catalyzes phosphatidylcholine biosynthesis from CDP-choline. It requires either magnesium or manganese ions as cofactors. A parallel Kennedy pathway forms phosphatidylethanolamine from ethanolamine - the only difference being a different enzyme, ethanolamine-phosphate cytidylyltransferase, catalyzing the second step. Phosphatidylethanolamine is also synthesized from phosphatidylserine in the mitochondrial membrane by phosphatidylserine decarboxylase. Phosphatidylethanolamine funnels into the methylation pathway in which phosphatidylethanolamine N-methyltransferase (PEMT) then catalyzes three sequential N-methylation steps to convert phosphatidylethanolamine to phosphatidylcholine. PEMT uses S-adenosyl-L-methionine as a methyl donor.

## Proteins
Phosphatidylethanolamine N-methyltransferase (PEMT, Q9UBM1); Phosphatidylserine decarboxylase proenzyme (PISD, Q9UG56); Ethanolamine-phosphate cytidylyltransferase (PCYT2, Q99447); Choline/ethanolaminephosphotransferase 1 (CEPT1, Q9Y6K0); Choline kinase alpha (CHKA, P35790); Choline-phosphate cytidylyltransferase A (PCYT1A, P49585)

## Metabolites
Adenosine diphosphate; Adenosine triphosphate; CDP-Choline; CDP-Ethanolamine; Carbon dioxide; Choline; Cytidine monophosphate; Cytidine triphosphate; DG(24:1(15Z)/18:4(6Z,9Z,12Z,15Z)/0:0); Ethanolamine; Hydrogen Ion; O-Phosphoethanolamine; PC(24:1(15Z)/18:4(6Z,9Z,12Z,15Z)); PE(24:1(15Z)/18:4(6Z,9Z,12Z,15Z)); PE-NMe(24:1(15Z)/18:4(6Z,9Z,12Z,15Z)); PE-NMe2(24:1(15Z)/18:4(6Z,9Z,12Z,15Z)); PS(24:1(15Z)/18:4(6Z,9Z,12Z,15Z)); Phosphorylcholine; Pyrophosphate; S-Adenosylhomocysteine; S-Adenosylmethionine

## Reactions
1. Ethanolamine + Adenosine triphosphate => Adenosine diphosphate + Hydrogen Ion + O-Phosphoethanolamine; catalysed by Choline kinase alpha (CHKA); EC 2.7.1.82
2. Cytidine triphosphate + O-Phosphoethanolamine => CDP-Ethanolamine + Pyrophosphate; catalysed by Ethanolamine-phosphate cytidylyltransferase (PCYT2); EC 2.7.7.14
3. DG(24:1(15Z)/18:4(6Z,9Z,12Z,15Z)/0:0) + CDP-Ethanolamine => Cytidine monophosphate + PE(24:1(15Z)/18:4(6Z,9Z,12Z,15Z)); catalysed by Choline/ethanolaminephosphotransferase 1 (CEPT1)
4. PE(24:1(15Z)/18:4(6Z,9Z,12Z,15Z)) + S-Adenosylmethionine => S-Adenosylhomocysteine + PE-NMe(24:1(15Z)/18:4(6Z,9Z,12Z,15Z)); catalysed by Phosphatidylethanolamine N-methyltransferase (PEMT)
5. PE-NMe(24:1(15Z)/18:4(6Z,9Z,12Z,15Z)) + S-Adenosylmethionine => S-Adenosylhomocysteine + PE-NMe2(24:1(15Z)/18:4(6Z,9Z,12Z,15Z)); catalysed by Phosphatidylethanolamine N-methyltransferase (PEMT); EC 2.1.1.71
6. PE-NMe2(24:1(15Z)/18:4(6Z,9Z,12Z,15Z)) + S-Adenosylmethionine => S-Adenosylhomocysteine + PC(24:1(15Z)/18:4(6Z,9Z,12Z,15Z)); catalysed by Phosphatidylethanolamine N-methyltransferase (PEMT); EC 2.1.1.71
7. Choline + Adenosine triphosphate => Adenosine diphosphate + Phosphorylcholine; catalysed by Choline kinase alpha (CHKA)
8. Cytidine triphosphate + Phosphorylcholine => CDP-Choline + Pyrophosphate; catalysed by Choline-phosphate cytidylyltransferase A (PCYT1A); EC 2.7.7.15
9. DG(24:1(15Z)/18:4(6Z,9Z,12Z,15Z)/0:0) + CDP-Choline => Cytidine monophosphate + Hydrogen Ion + PC(24:1(15Z)/18:4(6Z,9Z,12Z,15Z)); catalysed by Choline/ethanolaminephosphotransferase 1 (CEPT1)
10. PS(24:1(15Z)/18:4(6Z,9Z,12Z,15Z)) => Carbon dioxide + PE(24:1(15Z)/18:4(6Z,9Z,12Z,15Z)); catalysed by Phosphatidylserine decarboxylase proenzyme (PISD)

## References
PMID 19915674, PMID 22791820, PMID 10893425, PMID 24387990, PMID 24387991, PMID 7918629, PMID 9083101, PMID 14702039